Pathway: Streptomycin biosynthesis - Lactobacillus helveticus H10
KEGG pathway lhl00521
Organism: Lactobacillus helveticus H10 (Prokaryotes > Bacteria > Bacilli > Lactobacillus)
Derived from the reference map by orthology, which does not show that the pathway is active here.
Class: Metabolism > Biosynthesis of other secondary metabolites

## Reactions
  D-Glucose 1-phosphate <=> D-Glucose 6-phosphate (R08639, EC 5.4.2.2). Catalysed by phosphoglucomutase: LBHH_1433.
